One subsystem of AGORA2 Lachnoclostridium nov ERR1022392, a genome-scale metabolic model of Lachnoclostridium nov ERR1022392, version 2.01: 173 reactions and 25 genes (part 2 of 2).
Reactions are grouped by the subsystem they have in other AGORA2 strains.

reaction | equation | compartment | EC | gene rule | PMID
anteisopentadecanoyl-phosphatidylserine decarboxylase | proton + Phosphatidylserine (12-methyl-tetradecanoyl, anteiso-C15) => Carbon dioxide + Phosphatidylethanolamine (12-methyl-tetradecanoyl, anteiso-C15) | cytoplasm | 4.1.1.65 | ERR1022392.contigs.RAST.CDS.2690 | -
anteisoheptadecanoyl-glycerol-3-phosphate O-acyltransferase | fa12coa,Anteiso-C17:0 CoA Anteisoheptadecanoyl-CoA + Glycerol 3-phosphate => 1-anteisoheptadecanoyl-sn-glycerol 3-phosphate (14-methyl-hexadecanoyl, anteiso-C17) + Coenzyme A | cytoplasm | 2.3.1.15 | (ERR1022392.contigs.RAST.CDS.761 or ERR1022392.contigs.RAST.CDS.3665) and ERR1022392.contigs.RAST.CDS.3678 | -
anteisoheptadecanoyl-1-acylglycerol-3-phosphate O-acyltransferase | 1-anteisoheptadecanoyl-sn-glycerol 3-phosphate (14-methyl-hexadecanoyl, anteiso-C17) + fa12coa,Anteiso-C17:0 CoA Anteisoheptadecanoyl-CoA => Coenzyme A + 1,2-dianteisoheptadecanoyl-sn-glycerol 3-phosphate (14-methyl-hexadecanoyl, anteiso-C17) | cytoplasm | 2.3.1.51 | ERR1022392.contigs.RAST.CDS.4323 or ERR1022392.contigs.RAST.CDS.2744 | -
anteisoheptadecanoyl-phosphatidate cytidylyltransferase | CTP + proton + 1,2-dianteisoheptadecanoyl-sn-glycerol 3-phosphate (14-methyl-hexadecanoyl, anteiso-C17) => CDP-1,2-dianteisoheptadecanoylglycerol (14-methyl-hexadecanoyl, anteiso-C17) + Diphosphate | cytoplasm | 2.7.7.41 | ERR1022392.contigs.RAST.CDS.700 | -
anteisoheptadecanoyl-CDPdiacylglycerolsn-glycerol-3-phosphate 3-phosphatidyltransferase | CDP-1,2-dianteisoheptadecanoylglycerol (14-methyl-hexadecanoyl, anteiso-C17) + Glycerol 3-phosphate => CMP + proton + Phosphatidylglycerophosphate (14-methyl-hexadecanoyl, anteiso-C17) | cytoplasm | 2.7.8.5 | ERR1022392.contigs.RAST.CDS.1350 or ERR1022392.contigs.RAST.CDS.3811 | -
anteisoheptadecanoyl-Phosphatidylglycerophosphate phosphohydrolase | Water + Phosphatidylglycerophosphate (14-methyl-hexadecanoyl, anteiso-C17) => Phosphatidylglycerol (14-methyl-hexadecanoyl, anteiso-C17) + hydrogenphosphate | cytoplasm | 3.1.3.27 | ERR1022392.contigs.RAST.CDS.5051 | -
anteisoheptadecanoyl-CDPdiacylglycerol-serine O-phosphatidyltransferase | CDP-1,2-dianteisoheptadecanoylglycerol (14-methyl-hexadecanoyl, anteiso-C17) + L-serine => CMP + proton + Phosphatidylserine (14-methyl-hexadecanoyl, anteiso-C17) | cytoplasm | 2.7.8.8 | ERR1022392.contigs.RAST.CDS.2691 | -
anteisoheptadecanoyl-phosphatidylserine decarboxylase | proton + Phosphatidylserine (14-methyl-hexadecanoyl, anteiso-C17) => Carbon dioxide + Phosphatidylethanolamine (14-methyl-hexadecanoyl, anteiso-C17) | cytoplasm | 4.1.1.65 | ERR1022392.contigs.RAST.CDS.2690 | -
isotetradecanoyl-glycerol-3-phosphate O-acyltransferase | Glycerol 3-phosphate + proton + fa1coa,Iso-C14:0 CoA Isotetradecanoyl-CoA => 1-isotetradecanoyl-sn-glycerol 3-phosphate (12-methyl-tridecanoyl, iso-C14) + Coenzyme A | cytoplasm | 2.3.1.15 | (ERR1022392.contigs.RAST.CDS.761 or ERR1022392.contigs.RAST.CDS.3665) and ERR1022392.contigs.RAST.CDS.3678 | -
isotetradecanoyl-1-acylglycerol-3-phosphate O-acyltransferase | 1-isotetradecanoyl-sn-glycerol 3-phosphate (12-methyl-tridecanoyl, iso-C14) + fa1coa,Iso-C14:0 CoA Isotetradecanoyl-CoA => Coenzyme A + proton + 1,2-diisotetradecanoyl-sn-glycerol 3-phosphate (12-methyl-tridecanoyl, iso-C14) | cytoplasm | 2.3.1.51 | ERR1022392.contigs.RAST.CDS.4323 or ERR1022392.contigs.RAST.CDS.2744 | -
isotetradecanoyl-phosphatidate cytidylyltransferase | CTP + proton + 1,2-diisotetradecanoyl-sn-glycerol 3-phosphate (12-methyl-tridecanoyl, iso-C14) => CDP-1,2-diisotetradecanoylglycerol (12-methyl-tridecanoyl, iso-C14) + Diphosphate | cytoplasm | 2.7.7.41 | ERR1022392.contigs.RAST.CDS.700 | -
isotetradecanoyl-CDPdiacylglycerolsn-glycerol-3-phosphate 3-phosphatidyltransferase | CDP-1,2-diisotetradecanoylglycerol (12-methyl-tridecanoyl, iso-C14) + Glycerol 3-phosphate => CMP + proton + Phosphatidylglycerophosphate (12-methyltridecanoyl, iso-C14) | cytoplasm | 2.7.8.5 | ERR1022392.contigs.RAST.CDS.3811 or ERR1022392.contigs.RAST.CDS.1350 | -
isotetradecanoyl-Phosphatidylglycerophosphate phosphohydrolase | Water + Phosphatidylglycerophosphate (12-methyltridecanoyl, iso-C14) => Phosphatidylglycerol (12-methyltridecanoyl, iso-C14) + hydrogenphosphate | cytoplasm | 3.1.3.27 | ERR1022392.contigs.RAST.CDS.5051 | -
isotetradecanoyl-CDPdiacylglycerol-serine O-phosphatidyltransferase | CDP-1,2-diisotetradecanoylglycerol (12-methyl-tridecanoyl, iso-C14) + L-serine => CMP + proton + Phosphatidylserine (12-methyl-tridecanoyl, iso-C14) | cytoplasm | 2.7.8.8 | ERR1022392.contigs.RAST.CDS.2691 | -
isotetradecanoyl-phosphatidylserine decarboxylase | proton + Phosphatidylserine (12-methyl-tridecanoyl, iso-C14) => Carbon dioxide + Phosphatidylethanolamine (12-methyl-tridecanoyl, iso-C14) | cytoplasm | 4.1.1.65 | ERR1022392.contigs.RAST.CDS.2690 | -
isopentadecanoyl-glycerol-3-phosphate O-acyltransferase | Glycerol 3-phosphate + proton + fa3coa,Iso-C15:0 CoA Isopentadecanoyl-CoA => 1-isopentadecanoyl-sn-glycerol 3-phosphate (13-methyl-tetradecanoyl, iso-C15) + Coenzyme A | cytoplasm | 2.3.1.15 | ERR1022392.contigs.RAST.CDS.3678 and (ERR1022392.contigs.RAST.CDS.761 or ERR1022392.contigs.RAST.CDS.3665) | -
isopentadecanoyl-1-acylglycerol-3-phosphate O-acyltransferase | 1-isopentadecanoyl-sn-glycerol 3-phosphate (13-methyl-tetradecanoyl, iso-C15) + fa3coa,Iso-C15:0 CoA Isopentadecanoyl-CoA => Coenzyme A + proton + 1,2-diisopentadecanoyl-sn-glycerol 3-phosphate (13-methyl-tetradecanoyl, iso-C15) | cytoplasm | 2.3.1.51 | ERR1022392.contigs.RAST.CDS.2744 or ERR1022392.contigs.RAST.CDS.4323 | -
isopentadecanoyl-phosphatidate cytidylyltransferase | CTP + proton + 1,2-diisopentadecanoyl-sn-glycerol 3-phosphate (13-methyl-tetradecanoyl, iso-C15) => CDP-1,2-diisopentadecanoylglycerol (13-methyl-tetradecanoyl, iso-C15) + Diphosphate | cytoplasm | 2.7.7.41 | ERR1022392.contigs.RAST.CDS.700 | -
isopentadecanoyl-CDPdiacylglycerolsn-glycerol-3-phosphate 3-phosphatidyltransferase | CDP-1,2-diisopentadecanoylglycerol (13-methyl-tetradecanoyl, iso-C15) + Glycerol 3-phosphate => CMP + proton + Phosphatidylglycerophosphate (13-methyltetradecanoyl, iso-C15) | cytoplasm | 2.7.8.5 | ERR1022392.contigs.RAST.CDS.3811 or ERR1022392.contigs.RAST.CDS.1350 | -
isopentadecanoyl-Phosphatidylglycerophosphate phosphohydrolase | Water + Phosphatidylglycerophosphate (13-methyltetradecanoyl, iso-C15) => Phosphatidylglycerol (13-methyltetradecanoyl, iso-C15) + hydrogenphosphate | cytoplasm | 3.1.3.27 | ERR1022392.contigs.RAST.CDS.5051 | -
isopentadecanoyl-CDPdiacylglycerol-serine O-phosphatidyltransferase | CDP-1,2-diisopentadecanoylglycerol (13-methyl-tetradecanoyl, iso-C15) + L-serine => CMP + proton + Phosphatidylserine (13-methyl-tetradecanoyl, iso-C15) | cytoplasm | 2.7.8.8 | ERR1022392.contigs.RAST.CDS.2691 | -
isopentadecanoyl-phosphatidylserine decarboxylase | proton + Phosphatidylserine (13-methyl-tetradecanoyl, iso-C15) => Carbon dioxide + Phosphatidylethanolamine (13-methyl-tetradecanoyl, iso-C15) | cytoplasm | 4.1.1.65 | ERR1022392.contigs.RAST.CDS.2690 | -
isohexadecanoyl-glycerol-3-phosphate O-acyltransferase | Glycerol 3-phosphate + proton + fa6coa,Iso-C16:0 CoA Isohexadecanoyl-CoA => 1-isohexadecanoyl-sn-glycerol 3-phosphate (14-methyl-pentadecanoyl, iso-C16) + Coenzyme A | cytoplasm | 2.3.1.15 | (ERR1022392.contigs.RAST.CDS.3665 or ERR1022392.contigs.RAST.CDS.761) and ERR1022392.contigs.RAST.CDS.3678 | -
isohexadecanoyl-1-acylglycerol-3-phosphate O-acyltransferase | 1-isohexadecanoyl-sn-glycerol 3-phosphate (14-methyl-pentadecanoyl, iso-C16) + fa6coa,Iso-C16:0 CoA Isohexadecanoyl-CoA => Coenzyme A + proton + 1,2-diisohexadecanoyl-sn-glycerol 3-phosphate (14-methyl-pentadecanoyl, iso-C16) | cytoplasm | 2.3.1.51 | ERR1022392.contigs.RAST.CDS.2744 or ERR1022392.contigs.RAST.CDS.4323 | -
isohexadecanoyl-phosphatidate cytidylyltransferase | CTP + proton + 1,2-diisohexadecanoyl-sn-glycerol 3-phosphate (14-methyl-pentadecanoyl, iso-C16) => CDP-1,2-diisohexadecanoylglycerol (14-methyl-pentadecanoyl, iso-C16) + Diphosphate | cytoplasm | 2.7.7.41 | ERR1022392.contigs.RAST.CDS.700 | -
isohexadecanoyl-CDPdiacylglycerolsn-glycerol-3-phosphate 3-phosphatidyltransferase | CDP-1,2-diisohexadecanoylglycerol (14-methyl-pentadecanoyl, iso-C16) + Glycerol 3-phosphate => CMP + proton + Phosphatidylglycerophosphate (14-methylpentadecanoyl, iso-C16) | cytoplasm | 2.7.8.5 | ERR1022392.contigs.RAST.CDS.1350 or ERR1022392.contigs.RAST.CDS.3811 | -
isohexadecanoyl-Phosphatidylglycerophosphate phosphohydrolase | Water + Phosphatidylglycerophosphate (14-methylpentadecanoyl, iso-C16) => Phosphatidylglycerol (14-methylpentadecanoyl, iso-C16) + hydrogenphosphate | cytoplasm | 3.1.3.27 | ERR1022392.contigs.RAST.CDS.5051 | -
isohexadecanoyl-CDPdiacylglycerol-serine O-phosphatidyltransferase | CDP-1,2-diisohexadecanoylglycerol (14-methyl-pentadecanoyl, iso-C16) + L-serine => CMP + proton + Phosphatidylserine (14-methyl-pentadecanoyl, iso-C16) | cytoplasm | 2.7.8.8 | ERR1022392.contigs.RAST.CDS.2691 | -
isohexadecanoyl-phosphatidylserine decarboxylase | proton + Phosphatidylserine (14-methyl-pentadecanoyl, iso-C16) => Carbon dioxide + Phosphatidylethanolamine (14-methyl-pentadecanoyl, iso-C16) | cytoplasm | 4.1.1.65 | ERR1022392.contigs.RAST.CDS.2690 | -
isoheptadecanoyl-glycerol-3-phosphate O-acyltransferase | Glycerol 3-phosphate + fa11coa, Iso-C17:0 CoA Isoheptadecanoyl-CoA => 1-isoheptadecanoyl-sn-glycerol 3-phosphate (15-methyl-hexadecanoyl, iso-C17) + Coenzyme A | cytoplasm | 2.3.1.15 | (ERR1022392.contigs.RAST.CDS.761 or ERR1022392.contigs.RAST.CDS.3665) and ERR1022392.contigs.RAST.CDS.3678 | -
isoheptadecanoyl-1-acylglycerol-3-phosphate O-acyltransferase | 1-isoheptadecanoyl-sn-glycerol 3-phosphate (15-methyl-hexadecanoyl, iso-C17) + fa11coa, Iso-C17:0 CoA Isoheptadecanoyl-CoA => Coenzyme A + 1,2-diisoheptadecanoyl-sn-glycerol 3-phosphate (15-methyl-hexadecanoyl, iso-C17) | cytoplasm | 2.3.1.51 | ERR1022392.contigs.RAST.CDS.4323 or ERR1022392.contigs.RAST.CDS.2744 | -
isoheptadecanoyl-phosphatidate cytidylyltransferase | CTP + proton + 1,2-diisoheptadecanoyl-sn-glycerol 3-phosphate (15-methyl-hexadecanoyl, iso-C17) => CDP-1,2-diisoheptadecanoylglycerol (15-methyl-hexadecanoyl, iso-C17) + Diphosphate | cytoplasm | 2.7.7.41 | ERR1022392.contigs.RAST.CDS.700 | -
isoheptadecanoyl-CDPdiacylglycerolsn-glycerol-3-phosphate 3-phosphatidyltransferase | CDP-1,2-diisoheptadecanoylglycerol (15-methyl-hexadecanoyl, iso-C17) + Glycerol 3-phosphate => CMP + proton + Phosphatidylglycerophosphate (15-methyl-hexadecanoyl, iso-C17) | cytoplasm | 2.7.8.5 | ERR1022392.contigs.RAST.CDS.3811 or ERR1022392.contigs.RAST.CDS.1350 | -
isoheptadecanoyl-Phosphatidylglycerophosphate phosphohydrolase | Water + Phosphatidylglycerophosphate (15-methyl-hexadecanoyl, iso-C17) => Phosphatidylglycerol (15-methyl-hexadecanoyl, iso-C17) + hydrogenphosphate | cytoplasm | 3.1.3.27 | ERR1022392.contigs.RAST.CDS.5051 | -
isoheptadecanoyl-CDPdiacylglycerol-serine O-phosphatidyltransferase | CDP-1,2-diisoheptadecanoylglycerol (15-methyl-hexadecanoyl, iso-C17) + L-serine => CMP + proton + Phosphatidylserine (15-methyl-hexadecanoyl, iso-C17) | cytoplasm | 2.7.8.8 | ERR1022392.contigs.RAST.CDS.2691 | -
isoheptadecanoyl-phosphatidylserine decarboxylase | proton + Phosphatidylserine (15-methyl-hexadecanoyl, iso-C17) => Carbon dioxide + Phosphatidylethanolamine (15-methyl-hexadecanoyl, iso-C17) | cytoplasm | 4.1.1.65 | ERR1022392.contigs.RAST.CDS.2690 | -
glycerol-3-phosphate cytidylyltransferase | CTP + Glycerol 3-phosphate + proton => CDPglycerol + Diphosphate | cytoplasm | 2.7.7.39 | - | -
Glycerol-3-Phosphate Dehydrogenase (NAD) | Glycerol 3-phosphate + Nicotinamide adenine dinucleotide <=> Dihydroxyacetone phosphate + proton + Nicotinamide adenine dinucleotide - reduced | cytoplasm | 1.1.1.94 | ERR1022392.contigs.RAST.CDS.3664 | -
glycerol-3-phosphate dehydrogenase (NADP) | Glycerol 3-phosphate + Nicotinamide adenine dinucleotide phosphate => Dihydroxyacetone phosphate + proton + Nicotinamide adenine dinucleotide phosphate - reduced | cytoplasm | 1.1.1.94 | ERR1022392.contigs.RAST.CDS.3664 | -
glycerol-3-phosphate dehydrogenase (ubiquinone-8) | Glycerol 3-phosphate + Ubiquinone-8 => Dihydroxyacetone phosphate + Ubiquinol-8 | cytoplasm | 1.1.99.5 | ERR1022392.contigs.RAST.CDS.1736 and unknown gene | -
glycerol-3-phosphate dehydrogenase (menaquinone-8) | Glycerol 3-phosphate + Menaquinone 8 => Dihydroxyacetone phosphate + Menaquinol 8 | cytoplasm | 1.1.99.5 | ERR1022392.contigs.RAST.CDS.1736 and unknown gene | -
glycerol-3-phosphate dehydrogenase (demethylmenaquinone-8) | 2-Demethylmenaquinone 8 + Glycerol 3-phosphate => 2-Demethylmenaquinol 8 + Dihydroxyacetone phosphate | cytoplasm | 1.1.99.5 | unknown gene and ERR1022392.contigs.RAST.CDS.1736 | -
glycerol 3 phosphate dehydrogenase FAD | Flavin adenine dinucleotide oxidized + Glycerol 3-phosphate => Dihydroxyacetone phosphate + Flavin adenine dinucleotide reduced | cytoplasm | 1.1.5.3 | ERR1022392.contigs.RAST.CDS.1736 | -
Phosphatidylserine syntase (n-C14:0) | CDP-1,2-ditetradecanoylglycerol + L-serine => CMP + proton + phosphatidylserine (ditetradecanoyl, n-C14:0) | cytoplasm | 2.7.8.8 | ERR1022392.contigs.RAST.CDS.2691 | -
Phosphatidylserine decarboxylase (n-C14:0) | proton + phosphatidylserine (ditetradecanoyl, n-C14:0) => Carbon dioxide + phosphatidylethanolamine (ditetradecanoyl, n-C14:0) | cytoplasm | 4.1.1.65 | ERR1022392.contigs.RAST.CDS.2690 | -
anteisopentadecanoyl-UDP-glucosyltransferase (monoglucosyl) | 1,2-Dianteisopentadecanoyl-sn-glycerol + UDPglucose <=> proton + Monoglucosyl-1,2 dianteisopentadecanoylglycerol + UDP | cytoplasm | - | ERR1022392.contigs.RAST.CDS.760 | -
anteisopentadecanoyl-UDP-glucosyltransferase (diglucosyl) | Monoglucosyl-1,2 dianteisopentadecanoylglycerol + UDPglucose <=> Diglucosyl-1,2 dianteisopentadecanoylglycerol + proton + UDP | cytoplasm | - | ERR1022392.contigs.RAST.CDS.760 | -
Glycerophosphodiester Phosphodiesterase (Glycerophosphocholine) | sn-Glycero-3-phosphocholine + Water => Choline + Glycerol 3-phosphate + proton | cytoplasm | 3.1.4.2, 3.1.4.46 | ERR1022392.contigs.RAST.CDS.4876 or ERR1022392.contigs.RAST.CDS.5296 | -
Lysophospholipase L1 (2-acylglycerophosphoethanolamine, n-C12:0) | 1-Acyl-sn-glycero-3-phosphoethanolamine (n-C12:0) + Water => laurate + sn-Glycero-3-phosphoethanolamine + proton | cytoplasm | 3.1.1.5 | ERR1022392.contigs.RAST.CDS.830 | -
Glycerophosphodiester phosphodiesterase (Glycerophosphoethanolamine) | sn-Glycero-3-phosphoethanolamine + Water => Ethanolamine + Glycerol 3-phosphate + proton | cytoplasm | 3.1.4.46 | ERR1022392.contigs.RAST.CDS.4876 or ERR1022392.contigs.RAST.CDS.5296 | -
Lysophospholipase L1 (2-acylglycerophosphoethanolamine, n-C14:0) | 1-Acyl-sn-glycero-3-phosphoethanolamine (n-C14:0) + Water => sn-Glycero-3-phosphoethanolamine + proton + tetradecanoate (n-C14:0) | cytoplasm | 3.1.1.5 | ERR1022392.contigs.RAST.CDS.830 | -
Lysophospholipase L1 (2-acylglycerophosphoethanolamine, n-C14:1) | 1-Acyl-sn-glycero-3-phosphoethanolamine (n-C14:1) + Water => sn-Glycero-3-phosphoethanolamine + proton + tetradecenoate (n-C14:1) | cytoplasm | 3.1.1.5 | ERR1022392.contigs.RAST.CDS.830 | -
Lysophospholipase L1 (2-acylglycerophosphoethanolamine, n-C16:0) | 1-Acyl-sn-glycero-3-phosphoethanolamine (n-C16:0) + Water => sn-Glycero-3-phosphoethanolamine + proton + Hexadecanoate (n-C16:0) | cytoplasm | 3.1.1.5 | ERR1022392.contigs.RAST.CDS.830 | -
Lysophospholipase L1 (2-acylglycerophosphoethanolamine, n-C16:1) | 1-Acyl-sn-glycero-3-phosphoethanolamine (n-C16:1) + Water => sn-Glycero-3-phosphoethanolamine + proton + Hexadecenoate (n-C16:1) | cytoplasm | 3.1.1.5 | ERR1022392.contigs.RAST.CDS.830 | -
Lysophospholipase L1 (2-acylglycerophosphoethanolamine, n-C18:0) | 1-Acyl-sn-glycero-3-phosphoethanolamine (n-C18:0) + Water => sn-Glycero-3-phosphoethanolamine + proton + octadecanoate (n-C18:0) | cytoplasm | 3.1.1.5 | ERR1022392.contigs.RAST.CDS.830 | -
Lysophospholipase L1 (2-acylglycerophosphoethanolamine, n-C18:1) | 1-Acyl-sn-glycero-3-phosphoethanolamine (n-C18:1) + Water => sn-Glycero-3-phosphoethanolamine + proton + octadecenoate (n-C18:1) | cytoplasm | 3.1.1.5 | ERR1022392.contigs.RAST.CDS.830 | -
Lysophospholipase L1 (2-acylglycerophosphoglycerol, n-C12:0) | 1-Acyl-sn-glycero-3-phosphoglycerol (n-C12:0) + Water => laurate + Glycerophosphoglycerol + proton | cytoplasm | 3.1.1.5 | ERR1022392.contigs.RAST.CDS.830 | -
Glycerophosphodiester phosphodiesterase (Glycerophosphoglycerol) | Glycerophosphoglycerol + Water => Glycerol 3-phosphate + Glycerol + proton | cytoplasm | 3.1.4.46 | ERR1022392.contigs.RAST.CDS.4876 or ERR1022392.contigs.RAST.CDS.5296 | -
Lysophospholipase L1 (2-acylglycerophosphoglycerol, n-C14:0) | 1-Acyl-sn-glycero-3-phosphoglycerol (n-C14:0) + Water => Glycerophosphoglycerol + proton + tetradecanoate (n-C14:0) | cytoplasm | 3.1.1.5 | ERR1022392.contigs.RAST.CDS.830 | -
Lysophospholipase L1 (2-acylglycerophosphoglycerol, n-C14:1) | 1-Acyl-sn-glycero-3-phosphoglycerol (n-C14:1) + Water => Glycerophosphoglycerol + proton + tetradecenoate (n-C14:1) | cytoplasm | 3.1.1.5 | ERR1022392.contigs.RAST.CDS.830 | -
Lysophospholipase L1 (2-acylglycerophosphoglycerol, n-C16:0) | 1-Acyl-sn-glycero-3-phosphoglycerol (n-C16:0) + Water => Glycerophosphoglycerol + proton + Hexadecanoate (n-C16:0) | cytoplasm | 3.1.1.5 | ERR1022392.contigs.RAST.CDS.830 | -
Lysophospholipase L1 (2-acylglycerophosphoglycerol, n-C16:1) | 1-Acyl-sn-glycero-3-phosphoglycerol (n-C16:1) + Water => Glycerophosphoglycerol + proton + Hexadecenoate (n-C16:1) | cytoplasm | 3.1.1.5 | ERR1022392.contigs.RAST.CDS.830 | -
Lysophospholipase L1 (2-acylglycerophosphoglycerol, n-C18:0) | 1-Acyl-sn-glycero-3-phosphoglycerol (n-C18:0) + Water => Glycerophosphoglycerol + proton + octadecanoate (n-C18:0) | cytoplasm | 3.1.1.5 | ERR1022392.contigs.RAST.CDS.830 | -
Lysophospholipase L1 (2-acylglycerophosphoglycerol, n-C18:1) | 1-Acyl-sn-glycero-3-phosphoglycerol (n-C18:1) + Water => Glycerophosphoglycerol + proton + octadecenoate (n-C18:1) | cytoplasm | 3.1.1.5 | ERR1022392.contigs.RAST.CDS.830 | -
Lysophospholipase L2 (2-acylglycerophosphotidate, n-C12:0) | 2-dodecanoyl-sn-glycerol 3-phosphate + Water => laurate + Glycerol 3-phosphate + 2 proton | cytoplasm | 3.1.1.5 | ERR1022392.contigs.RAST.CDS.830 | -
Lysophospholipase L2 (2-acylglycerophosphotidate, n-C14:0) | 2-tetradecanoyl-sn-glycerol 3-phosphate + Water => Glycerol 3-phosphate + 2 proton + tetradecanoate (n-C14:0) | cytoplasm | 3.1.1.5 | ERR1022392.contigs.RAST.CDS.830 | -
Lysophospholipase L2 (2-acylglycerophosphotidate, n-C14:1) | 2-tetradec-7-enoyl-sn-glycerol 3-phosphate + Water => Glycerol 3-phosphate + 2 proton + tetradecenoate (n-C14:1) | cytoplasm | 3.1.1.5 | ERR1022392.contigs.RAST.CDS.830 | -
Lysophospholipase L2 (2-acylglycerophosphotidate, n-C16:0) | 2-hexadecanoyl-sn-glycerol 3-phosphate + Water => Glycerol 3-phosphate + 2 proton + Hexadecanoate (n-C16:0) | cytoplasm | 3.1.1.5 | ERR1022392.contigs.RAST.CDS.830 | -
Lysophospholipase L2 (2-acylglycerophosphotidate, n-C16:1) | 2-hexadec-9-enoyl-sn-glycerol 3-phosphate + Water => Glycerol 3-phosphate + 2 proton + Hexadecenoate (n-C16:1) | cytoplasm | 3.1.1.5 | ERR1022392.contigs.RAST.CDS.830 | -
Lysophospholipase L2 (2-acylglycerophosphotidate, n-C18:0) | 2-octadecanoyl-sn-glycerol 3-phosphate + Water => Glycerol 3-phosphate + 2 proton + octadecanoate (n-C18:0) | cytoplasm | 3.1.1.5 | ERR1022392.contigs.RAST.CDS.830 | -
Lysophospholipase L2 (2-acylglycerophosphotidate, n-C18:1) | 2-octadec-11-enoyl-sn-glycerol 3-phosphate + Water => Glycerol 3-phosphate + 2 proton + octadecenoate (n-C18:1) | cytoplasm | 3.1.1.5 | ERR1022392.contigs.RAST.CDS.830 | -
Lysophospholipase L2 (2-acylglycerophosphoethanolamine, n-C12:0) | 2-Acyl-sn-glycero-3-phosphoethanolamine (n-C12:0) + Water => laurate + sn-Glycero-3-phosphoethanolamine + proton | cytoplasm | 3.1.1.5 | ERR1022392.contigs.RAST.CDS.830 | -
Lysophospholipase L2 (2-acylglycerophosphoethanolamine, n-C14:0) | 2-Acyl-sn-glycero-3-phosphoethanolamine (n-C14:0) + Water => sn-Glycero-3-phosphoethanolamine + proton + tetradecanoate (n-C14:0) | cytoplasm | 3.1.1.5 | ERR1022392.contigs.RAST.CDS.830 | -
Lysophospholipase L2 (2-acylglycerophosphoethanolamine, n-C14:1) | 2-Acyl-sn-glycero-3-phosphoethanolamine (n-C14:1) + Water => sn-Glycero-3-phosphoethanolamine + proton + tetradecenoate (n-C14:1) | cytoplasm | 3.1.1.5 | ERR1022392.contigs.RAST.CDS.830 | -
Lysophospholipase L2 (2-acylglycerophosphoethanolamine, n-C16:0) | 2-Acyl-sn-glycero-3-phosphoethanolamine (n-C16:0) + Water => sn-Glycero-3-phosphoethanolamine + proton + Hexadecanoate (n-C16:0) | cytoplasm | 3.1.1.5 | ERR1022392.contigs.RAST.CDS.830 | -
Lysophospholipase L2 (2-acylglycerophosphoethanolamine, n-C16:1) | 2-Acyl-sn-glycero-3-phosphoethanolamine (n-C16:1) + Water => sn-Glycero-3-phosphoethanolamine + proton + Hexadecenoate (n-C16:1) | cytoplasm | 3.1.1.5 | ERR1022392.contigs.RAST.CDS.830 | -
Lysophospholipase L2 (2-acylglycerophosphoethanolamine, n-C18:0) | 2-Acyl-sn-glycero-3-phosphoethanolamine (n-C18:0) + Water => sn-Glycero-3-phosphoethanolamine + proton + octadecanoate (n-C18:0) | cytoplasm | 3.1.1.5 | ERR1022392.contigs.RAST.CDS.830 | -
Lysophospholipase L2 (2-acylglycerophosphoethanolamine, n-C18:1) | 2-Acyl-sn-glycero-3-phosphoethanolamine (n-C18:1) + Water => sn-Glycero-3-phosphoethanolamine + proton + octadecenoate (n-C18:1) | cytoplasm | 3.1.1.5 | ERR1022392.contigs.RAST.CDS.830 | -
Lysophospholipase L2 (2-acylglycerophosphoglycerol, n-C12:0) | 2-Acyl-sn-glycero-3-phosphoglycerol (n-C12:0) + Water => laurate + Glycerophosphoglycerol + proton | cytoplasm | 3.1.1.5 | ERR1022392.contigs.RAST.CDS.830 | -
Lysophospholipase L2 (2-acylglycerophosphoglycerol, n-C14:0) | 2-Acyl-sn-glycero-3-phosphoglycerol (n-C14:0) + Water => Glycerophosphoglycerol + proton + tetradecanoate (n-C14:0) | cytoplasm | 3.1.1.5 | ERR1022392.contigs.RAST.CDS.830 | -
Lysophospholipase L2 (2-acylglycerophosphoglycerol, n-C14:1) | 2-Acyl-sn-glycero-3-phosphoglycerol (n-C14:1) + Water => Glycerophosphoglycerol + proton + tetradecenoate (n-C14:1) | cytoplasm | 3.1.1.5 | ERR1022392.contigs.RAST.CDS.830 | -
Lysophospholipase L2 (2-acylglycerophosphoglycerol, n-C16:0) | 2-Acyl-sn-glycero-3-phosphoglycerol (n-C16:0) + Water => Glycerophosphoglycerol + proton + Hexadecanoate (n-C16:0) | cytoplasm | 3.1.1.5 | ERR1022392.contigs.RAST.CDS.830 | -
Lysophospholipase L2 (2-acylglycerophosphoglycerol, n-C16:1) | 2-Acyl-sn-glycero-3-phosphoglycerol (n-C16:1) + Water => Glycerophosphoglycerol + proton + Hexadecenoate (n-C16:1) | cytoplasm | 3.1.1.5 | ERR1022392.contigs.RAST.CDS.830 | -
Lysophospholipase L2 (2-acylglycerophosphoglycerol, n-C18:0) | 2-Acyl-sn-glycero-3-phosphoglycerol (n-C18:0) + Water => Glycerophosphoglycerol + proton + octadecanoate (n-C18:0) | cytoplasm | 3.1.1.5 | ERR1022392.contigs.RAST.CDS.830 | -
Lysophospholipase L2 (2-acylglycerophosphoglycerol, n-C18:1) | 2-Acyl-sn-glycero-3-phosphoglycerol (n-C18:1) + Water => Glycerophosphoglycerol + proton + octadecenoate (n-C18:1) | cytoplasm | 3.1.1.5 | ERR1022392.contigs.RAST.CDS.830 | -

Subsystem: Glycerophospholipid metabolism